Phenylalanine, tyrosine and tryptophan biosynthesis in Loigolactobacillus coryniformis subsp. coryniformis KCTC 3167 = DSM 20001
Subsystem of Lactobacillus coryniformis subsp. coryniformis KCTC 3167 = DSM 20001 (Tjmoutinho/Lactobacillus), a genome-scale metabolic model of Loigolactobacillus coryniformis subsp. coryniformis KCTC 3167 = DSM 20001. It holds 10 reactions and 8 genes.
The model file names no subsystems; reactions are grouped by the subsystem or pathway that their identifiers have in BiGG, VMH, KEGG or MetaCyc, so a group may be only a fragment of its pathway.

1. (1S,2R)-1-C-(indol-3-yl)glycerol 3-phosphate D-glyceraldehyde-3-phosphate-lyase, EC 4.1.2.8, 4.2.1.20
   Indoleglycerol phosphate <-> Glyceraldehyde3-phosphate + indol  (cytosol)
   Genes: 913848_._7_._peg_._903

2. L-serine hydro-lyase (adding indole; L-tryptophan-forming), EC 4.2.1.122, 4.2.1.20
   L-Serine + indol -> H2O + L-Tryptophan  (cytosol)
   Genes: 913848_._7_._peg_._903

3. ATP:shikimate 3-phosphotransferase, EC 2.7.1.71
   ATP + Shikimate <-> ADP + H+ + 3-phosphoshikimate  (cytosol)
   Genes: 913848_._7_._peg_._286

4. Prephenate:NAD+ oxidoreductase(decarboxylating), EC 1.3.1.12
   NAD + Prephenate -> NADH + CO2 + p-hydroxyphenylpyruvate  (cytosol)
   Genes: 913848_._7_._peg_._285

5. Prephenate:NADP+ oxidoreductase(decarboxylating), EC 1.3.1.13
   NADP + Prephenate -> NADPH + CO2 + p-hydroxyphenylpyruvate  (cytosol)
   Genes: 913848_._7_._peg_._285

6. Shikimate:NADP+ 3-oxidoreductase, EC 1.1.1.25, 1.1.1.282
   NADP + Shikimate <-> NADPH + H+ + 3-Dehydroshikimate  (cytosol)
   Genes: 913848_._7_._peg_._1220

7. 5-O-(1-Carboxyvinyl)-3-phosphoshikimate phosphate-lyase (chorismate-forming), EC 4.2.3.5
   5-O--1-Carboxyvinyl-3-phosphoshikimate -> Phosphate + Chorismate  (cytosol)
   Genes: 913848_._7_._peg_._2090

8. Phosphoenolpyruvate:D-erythrose-4-phosphate C-(1-carboxyvinyl)transferase (phosphate hydrolysing, 2-carboxy-2-oxoethyl-forming), EC 2.5.1.54, 4.1.2.15
   H2O + Phosphoenolpyruvate + D-Erythrose4-phosphate -> Phosphate + DAHP  (cytosol)
   Genes: 913848_._7_._peg_._1221

9. 2-Dehydro-3-deoxy-D-arabino-heptonate 7-phosphate phosphate-lyase (cyclyzing), EC 4.2.3.4
   DAHP -> Phosphate + 5-Dehydroquinate  (cytosol)
   Genes: 913848_._7_._peg_._1222

10. 3-Dehydroquinate hydro-lyase, EC 4.2.1.10
   5-Dehydroquinate -> H2O + 3-Dehydroshikimate  (cytosol)
   Genes: 913848_._7_._peg_._1016